Nitrogen metabolism in Actinobacillus pleuropneumoniae serotype 3 (strain JL03)
Subsystem of Path2Models BMID000000141985, a genome-scale metabolic model of Actinobacillus pleuropneumoniae serotype 3 (strain JL03). It holds 21 reactions and 16 genes.
The model assigns no subsystems; reactions are grouped by the KEGG pathway of their KEGG reaction, so a group may be only a fragment of its pathway. Arrows are two-way because the pipeline did not curate directions.

1. L-Glutamate:ammonia ligase (ADP-forming), EC 6.3.1.2
   H(+) + L-glutamine zwitterion + ADP + phosphate <=> NH4(+) + ATP + L-glutamate  (intracellular)
   Genes: APJL_1987 or MetaCyc_GIX7_2037_MONOMER

2. L-Glutamate:NADP+ oxidoreductase (deaminating), EC 1.4.1.13, 1.4.1.2, 1.4.1.3, 1.4.1.4
   H2O + NADP(+) + L-glutamate <=> H(+) + NH4(+) + 2-oxoglutarate + NADPH  (intracellular)
   Genes: APJL_0452 or APJL_0652 or MetaCyc_GIX7_452_MONOMER

3. L-glutamate:NAD+ oxidoreductase (deaminating), EC 1.4.1.2, 1.4.1.3, 1.4.1.4
   H2O + NAD(+) + L-glutamate <=> H(+) + NADH(2-) + NH4(+) + 2-oxoglutarate  (intracellular)
   Genes: APJL_0452 or APJL_0652

4. L-glutamate:NAD+ oxidoreductase (transaminating), EC 1.4.1.14
   H(+) + NADH(2-) + 2-oxoglutarate + L-glutamine zwitterion <=> NAD(+) + 2 L-glutamate  (intracellular)
   Genes: APJL_0452 or APJL_0652

5. L-Glutamate:NADP+ oxidoreductase (transaminating), EC 1.4.1.13
   H(+) + 2-oxoglutarate + L-glutamine zwitterion + NADPH <=> NADP(+) + 2 L-glutamate  (intracellular)
   Genes: APJL_0452 or APJL_0652

6. nitrite:NADP+ oxidoreductase, EC 1.7.1.1, 1.7.1.2, 1.7.1.3
   H(+) + nitrate + NADPH <=> nitrite + H2O + NADP(+)  (intracellular)
   Genes: APJL_1458 or APJL_1461 or MetaCyc_GIX7_108_MONOMER or MetaCyc_GIX7_1477_MONOMER or MetaCyc_GIX7_1480_MONOMER

7. Nitrite reductase (NAD(P)H), EC 1.7.1.4
   5 H(+) + nitrite + 3 NADPH <=> NH4(+) + 2 H2O + 3 NADP(+)  (intracellular)
   Genes: APJL_0100

8. ammonia:ferricytochrome-c oxidoreductase, EC 1.7.2.2
   6 H(+) + nitrite + 6 ferrocytochrome c <=> NH4(+) + 2 H2O + 6 ferricytochrome c  (intracellular)
   Genes: APJL_0100

9. nitric-oxide:ferricytochrome-c oxidoreductase, EC 1.7.2.1
   H2O + nitric oxide + ferricytochrome c <=> H(+) + nitrite + ferrocytochrome c  (intracellular)
   Genes: APJL_2086

10. nitrite:acceptor oxidoreductase, EC 1.7.99.4
   nitrite + H2O + an oxidized electron acceptor <=> nitrate + AH2  (intracellular)
   Genes: APJL_1458 or APJL_1461 or MetaCyc_GIX7_108_MONOMER or MetaCyc_GIX7_1477_MONOMER or MetaCyc_GIX7_1480_MONOMER

11. nitrite:ferredoxin oxidoreductase, EC 1.7.7.2
   nitrite + 2 oxidized ferredoxin + H2O <=> 2 reduced ferredoxin + nitrate  (intracellular)
   Genes: APJL_1458 or APJL_1461 or MetaCyc_GIX7_108_MONOMER or MetaCyc_GIX7_1477_MONOMER or MetaCyc_GIX7_1480_MONOMER

12. reduced ferredoxin:dinitrogen oxidoreductase (ATP-hydrolysing), EC 1.18.6.1
   8 H(+) + 8 reduced ferredoxin + 16 H2O + 16 ATP + dinitrogen <=> 2 NH4(+) + 8 oxidized ferredoxin + 16 ADP + 16 phosphate + H2  (intracellular)
   Genes: APJL_1232

13. Ammonia:ferredoxin oxidoreductase, EC 1.7.7.1
   7 H(+) + nitrite + 6 reduced ferredoxin <=> NH4(+) + 6 oxidized ferredoxin + 2 H2O  (intracellular)
   Genes: APJL_0100

14. Reduced flavodoxin:dinitrogen oxidoreductase (ATP-hydrolysing), EC 1.19.6.1
   H2O + ATP + 6 a reduced flavodoxin + dinitrogen <=> 2 NH4(+) + 6 an oxidized flavodoxin + ADP + phosphate  (intracellular)
   Genes: APJL_1232

15. Carbon-dioxide:ammonia ligase (ADP-forming,carbamate-phosphorylating), EC 6.3.4.16
   3 H(+) + carbamoyl phosphate(2-) + 2 ADP + phosphate <=> CO(2) + NH4(+) + H2O + 2 ATP  (intracellular)
   Genes: APJL_1332 or MetaCyc_GIX7_1975_MONOMER

16. carbonate hydro-lyase (carbon-dioxide-forming), EC 1.6.5.4, 4.2.1.1
   H(+) + bicarbonate <=> CO(2) + H2O  (intracellular)

17. NIRBD-RXN.c, EC 1.6.6.-, 1.7.1.4
   5 H(+) + 3 NADH(2-) + nitrite <=> NH4(+) + 2 H2O + 3 NAD(+)  (intracellular)
   Genes: APJL_0100

18. nitrite:NAD+ oxidoreductase, EC 1.17.3.2, 1.7.1.1, 1.7.1.2
   H(+) + NADH(2-) + nitrate <=> nitrite + H2O + NAD(+)  (intracellular)
   Genes: APJL_1458 or APJL_1461

19. ammonia:NAD+ oxidoreductase, EC 1.7.1.10, 1.7.99.1
   2 H(+) + NADH(2-) + hydroxylamine <=> NH4(+) + H2O + NAD(+)  (intracellular)
   Genes: MetaCyc_GIX7_1608_MONOMER

20. nitric-oxide:oxidized azurin oxidoreductase, EC 1.7.2.1
   H2O + nitric oxide + an oxidized azurin <=> H(+) + nitrite + a reduced azurin  (intracellular)
   Genes: APJL_2086

21. ATP:carbamate phosphotransferase, EC 2.7.2.2, 6.3.4.16
   ATP + carbamate <=> carbamoyl phosphate(2-) + ADP  (intracellular)
   Genes: APJL_1332